# Cardiolipin Biosynthesis CL(18:1(9Z)/22:6(4Z,7Z,10Z,13Z,16Z,19Z)/16:0/22:6(4Z,7Z,10Z,13Z,16Z,19Z)) (SMP0216265)

Organism: Homo sapiens
Category: Metabolic

## Reactions among these elements
1. Dihydroxyacetone phosphate + NADH => Glycerol 3-phosphate + NAD; catalyst: Glycerol-3-phosphate dehydrogenase [NAD(+)], cytoplasmic (GPD1)
2. Oleoyl-CoA + Glycerol 3-phosphate => Coenzyme A + LysoPA(18:1(9Z)/0:0); catalyst: Glycerol-3-phosphate acyltransferase (GPAM), glycerol-3-phosphate acyltransferase
3. LysoPA(18:1(9Z)/0:0) + Docosahexaenoyl-CoA => PA(18:1(9Z)/22:6(4Z,7Z,10Z,13Z,16Z,19Z)) + Coenzyme A; catalyst: 1-Acyl-sn-glycerol-3-phosphate acyltransferase epsilon (AGPAT5)
4. Cytidine triphosphate + PA(18:1(9Z)/22:6(4Z,7Z,10Z,13Z,16Z,19Z)) => Pyrophosphate + CDP-DG(18:1(9Z)/22:6(4Z,7Z,10Z,13Z,16Z,19Z)); catalyst: Phosphatidate cytidylyltransferase 2 (CDS2)
5. CDP-DG(18:1(9Z)/22:6(4Z,7Z,10Z,13Z,16Z,19Z)) + Glycerol 3-phosphate => PGP(18:1(9Z)/22:6(4Z,7Z,10Z,13Z,16Z,19Z)) + Cytidine monophosphate; catalyst: CDP-diacylglycerol--glycerol-3-phosphate 3-phosphatidyltransferase, mitochondrial (PGS1)

## Proteins
Glycerol-3-phosphate dehydrogenase [NAD(+)], cytoplasmic (GPD1, P21695); 1-Acyl-sn-glycerol-3-phosphate acyltransferase epsilon (AGPAT5, Q9NUQ2); Phosphatidate cytidylyltransferase 2 (CDS2, O95674); CDP-diacylglycerol--glycerol-3-phosphate 3-phosphatidyltransferase, mitochondrial (PGS1, Q32NB8); Phosphatidylglycerophosphatase and protein-tyrosine phosphatase 1 (PTPMT1, Q8WUK0); Cardiolipin synthase (CRLS1, Q9UJA2); Glycerol-3-phosphate acyltransferase

## Genes in the diagram
GPAM

## Metabolites
CDP-DG(16:0/22:6(4Z,7Z,10Z,13Z,16Z,19Z)); CDP-DG(18:1(9Z)/22:6(4Z,7Z,10Z,13Z,16Z,19Z)); Coenzyme A; Cytidine monophosphate; Cytidine triphosphate; Dihydroxyacetone phosphate; Docosahexaenoyl-CoA; Glycerol 3-phosphate; Hydrogen Ion; LysoPA(18:1(9Z)/0:0); NAD; NADH; Oleoyl-CoA; PA(18:1(9Z)/22:6(4Z,7Z,10Z,13Z,16Z,19Z)); PG(16:0/16:0); PGP(18:1(9Z)/22:6(4Z,7Z,10Z,13Z,16Z,19Z)); Phosphate; Pyrophosphate; Water

## Description
Cardiolipin (CL) is an important component of the inner mitochondrial membrane where it constitutes about 20% of the total lipid composition. It is essential for the optimal function of numerous enzymes that are involved in mitochondrial energy metabolism (Wikipedia). Cardiolipin biosynthesis occurs mainly in the mitochondria, but there also exists an alternative synthesis route for CDP-diacylglycerol that takes place in the endoplasmic reticulum. This second route may supplement this pathway. All membrane-localized enzymes are coloured dark green in the image. First, dihydroxyacetone phosphate (or glycerone phosphate) from glycolysis is used by the cytosolic enzyme glycerol-3-phosphate dehydrogenase [NAD(+)] to synthesize sn-glycerol 3-phosphate. Second, the mitochondrial outer membrane enzyme glycerol-3-phosphate acyltransferase esterifies an acyl-group to the sn-1 position of sn-glycerol 3-phosphate to form 1-acyl-sn-glycerol 3-phosphate (lysophosphatidic acid or LPA). Third, the enzyme 1-acyl-sn-glycerol-3-phosphate acyltransferase converts LPA into phosphatidic acid (PA or 1,2-diacyl-sn-glycerol 3-phosphate) by esterifying an acyl-group to the sn-2 position of the glycerol backbone. PA is then transferred to the inner mitochondrial membrane to continue cardiolipin synthesis. Fourth, magnesium-dependent phosphatidate cytidylyltransferase catalyzes the conversion of PA into CDP-diacylglycerol. Fifth, CDP-diacylglycerol--glycerol-3-phosphate 3-phosphatidyltransferase synthesizes phosphatidylglycerophosphate (PGP). Sixth, phosphatidylglycerophosphatase and protein-tyrosine phosphatase dephosphorylates PGP to form phosphatidylglycerol (PG). Last, cardiolipin synthase catalyzes the synthesis of cardiolipin by transferring a phosphatidyl group from a second CDP-diacylglycerol to PG. It requires a divalent metal cation cofactor.

## References
PMID 16678169, PMID 21173190, PMID 22409430, PMID 18238778, PMID 16460752, PMID 24549054, PMID 7772607, PMID 14702039, PMID 17974005